Transport, Inner Membrane in Sinorhizobium meliloti 1021 (part 1 of 2)
Subsystem of Smeli (uditakankananonononono/mega27-02-virtual-cell), a genome-scale metabolic model of Sinorhizobium meliloti 1021. It holds 280 reactions and 247 genes.
The model file names no subsystems; reactions are grouped by the subsystem or pathway that their identifiers have in BiGG, VMH, KEGG or MetaCyc, so a group may be only a fragment of its pathway.

reaction | equation | compartment | EC | gene rule | PMID
1,2 diacylglycerol transport via flipping (periplasm to cytoplasm, n-C12:0) | 1,2-Diacyl-sn-glycerol (didodecanoyl, n-C12:0) [periplasm] → 1,2-Diacyl-sn-glycerol (didodecanoyl, n-C12:0) [cytosol] | several | - | - | -
1,2 diacylglycerol transport via flipping (periplasm to cytoplasm, n-C14:0) | 1,2-Diacyl-sn-glycerol (ditetradecanoyl, n-C14:0) [periplasm] → 1,2-Diacyl-sn-glycerol (ditetradecanoyl, n-C14:0) [cytosol] | several | - | - | -
1,2 diacylglycerol transport via flipping (periplasm to cytoplasm, n-C14:1) | 1,2-Diacyl-sn-glycerol (ditetradec-7-enoyl, n-C14:1) [periplasm] → 1,2-Diacyl-sn-glycerol (ditetradec-7-enoyl, n-C14:1) [cytosol] | several | - | - | -
1,2 diacylglycerol transport via flipping (periplasm to cytoplasm, n-C16:0) | 1,2-Diacyl-sn-glycerol (dihexadecanoyl, n-C16:0) [periplasm] → 1,2-Diacyl-sn-glycerol (dihexadecanoyl, n-C16:0) [cytosol] | several | - | - | -
1,2 diacylglycerol transport via flipping (periplasm to cytoplasm, n-C16:1) | 1,2-Diacyl-sn-glycerol (dihexadec-9-enoyl, n-C16:1) [periplasm] → 1,2-Diacyl-sn-glycerol (dihexadec-9-enoyl, n-C16:1) [cytosol] | several | - | - | -
1,2 diacylglycerol transport via flipping (periplasm to cytoplasm, n-C18:0) | 1,2-Diacyl-sn-glycerol (dioctadecanoyl, n-C18:0) [periplasm] → 1,2-Diacyl-sn-glycerol (dioctadecanoyl, n-C18:0) [cytosol] | several | - | - | -
1,2 diacylglycerol transport via flipping (periplasm to cytoplasm, n-C18:1) | 1,2-Diacyl-sn-glycerol (dioctadec-11-enoyl, n-C18:1) [periplasm] → 1,2-Diacyl-sn-glycerol (dioctadec-11-enoyl, n-C18:1) [cytosol] | several | - | - | -
2 5 diketo D gluconate transport via proton symport  reversible  periplasm | 2,5-diketo-D-gluconate [periplasm] + H+ [periplasm] → 2,5-diketo-D-gluconate [cytosol] + H+ [cytosol] | several | - | - | -
2-Acyl-sn-glycero-3-phosphatidate (n-C14:1) transporter via facilitated diffusion (periplasm) | 2-tetradec-7-enoyl-sn-glycerol 3-phosphate [periplasm] → 2-tetradec-7-enoyl-sn-glycerol 3-phosphate [cytosol] | several | - | - | -
2-Acyl-sn-glycero-3-phosphatidate (n-C16:1) transporter via facilitated diffusion (periplasm) | 2-hexadec-9-enoyl-sn-glycerol 3-phosphate [periplasm] → 2-hexadec-9-enoyl-sn-glycerol 3-phosphate [cytosol] | several | - | - | -
2-Acyl-sn-glycero-3-phosphoethanolamine (n-C12:0) transporter via facilitated diffusion (periplasm) | 2-Acyl-sn-glycero-3-phosphoethanolamine (n-C12:0) [periplasm] → 2-Acyl-sn-glycero-3-phosphoethanolamine (n-C12:0) [cytosol] | several | - | - | -
2-Acyl-sn-glycero-3-phosphoethanolamine (n-C14:1) transporter via facilitated diffusion (periplasm) | 2-Acyl-sn-glycero-3-phosphoethanolamine (n-C14:1) [periplasm] → 2-Acyl-sn-glycero-3-phosphoethanolamine (n-C14:1) [cytosol] | several | - | - | -
2-Acyl-sn-glycero-3-phosphoethanolamine (n-C16:1) transporter via facilitated diffusion (periplasm) | 2-Acyl-sn-glycero-3-phosphoethanolamine (n-C16:1) [periplasm] → 2-Acyl-sn-glycero-3-phosphoethanolamine (n-C16:1) [cytosol] | several | - | - | -
2-Acyl-sn-glycero-3-phosphoethanolamine (n-C18:1) transporter via facilitated diffusion (periplasm) | 2-Acyl-sn-glycero-3-phosphoethanolamine (n-C18:1) [periplasm] → 2-Acyl-sn-glycero-3-phosphoethanolamine (n-C18:1) [cytosol] | several | - | - | -
2-Acyl-sn-glycero-3-phosphoglycerol (n-C12:0) transporter via facilitated diffusion (periplasm) | 2-Acyl-sn-glycero-3-phosphoglycerol (n-C12:0) [periplasm] → 2-Acyl-sn-glycero-3-phosphoglycerol (n-C12:0) [cytosol] | several | - | - | -
2-Acyl-sn-glycero-3-phosphoglycerol (n-C14:0) transporter via facilitated diffusion (periplasm) | 2-Acyl-sn-glycero-3-phosphoglycerol (n-C14:0) [periplasm] → 2-Acyl-sn-glycero-3-phosphoglycerol (n-C14:0) [cytosol] | several | - | - | -
2-Acyl-sn-glycero-3-phosphoglycerol (n-C14:1) transporter via facilitated diffusion (periplasm) | 2-Acyl-sn-glycero-3-phosphoglycerol (n-C14:1) [periplasm] → 2-Acyl-sn-glycero-3-phosphoglycerol (n-C14:1) [cytosol] | several | - | - | -
2-Acyl-sn-glycero-3-phosphoglycerol (n-C16:0) transporter via facilitated diffusion (periplasm) | 2-Acyl-sn-glycero-3-phosphoglycerol (n-C16:0) [periplasm] → 2-Acyl-sn-glycero-3-phosphoglycerol (n-C16:0) [cytosol] | several | - | - | -
2-Acyl-sn-glycero-3-phosphoglycerol (n-C16:1) transporter via facilitated diffusion (periplasm) | 2-Acyl-sn-glycero-3-phosphoglycerol (n-C16:1) [periplasm] → 2-Acyl-sn-glycero-3-phosphoglycerol (n-C16:1) [cytosol] | several | - | - | -
2-Acyl-sn-glycero-3-phosphoglycerol (n-C18:0) transporter via facilitated diffusion (periplasm) | 2-Acyl-sn-glycero-3-phosphoglycerol (n-C18:0) [periplasm] → 2-Acyl-sn-glycero-3-phosphoglycerol (n-C18:0) [cytosol] | several | - | - | -
2-Acyl-sn-glycero-3-phosphoglycerol (n-C18:1) transporter via facilitated diffusion (periplasm) | 2-Acyl-sn-glycero-3-phosphoglycerol (n-C18:1) [periplasm] → 2-Acyl-sn-glycero-3-phosphoglycerol (n-C18:1) [cytosol] | several | - | - | -
2-oxobutanoate transport out via proton symport (periplasm) | 2-Oxobutanoate [periplasm] + H+ [periplasm] → 2-Oxobutanoate [cytosol] + H+ [cytosol] | several | - | - | -
3OXOADPt LPAREN pp RPAREN | 3-Oxoadipate [periplasm] + H+ [periplasm] → 3-Oxoadipate [cytosol] + H+ [cytosol] | several | - | SMc04407 | -
4-hydroxybenzoate transport out via antiporter | 4-Hydroxybenzoate [cytosol] + H+ [periplasm] → 4-Hydroxybenzoate [periplasm] + H+ [cytosol] | several | - | SM_b20699 | -
4 Oxopentanoate transport via Na symport | 4 Oxopentanoate [periplasm] + Sodium [periplasm] → 4 Oxopentanoate [cytosol] + Sodium [cytosol] | several | - | - | -
N-Acetyl-D-glucosamine transport via PEP:Pyr PTS  (periplasm) | N-Acetyl-D-glucosamine [periplasm] + Phosphoenolpyruvate [cytosol] → N-Acetyl-D-glucosamine 6-phosphate [cytosol] + Pyruvate [cytosol] | several | - | SMc02437 | -
N-acetyl-D-mannosamine transport via PTS  (periplasm) | N-Acetyl-D-mannosamine [periplasm] + Phosphoenolpyruvate [cytosol] → N-Acetyl-D-mannosamine 6-phosphate [cytosol] + Pyruvate [cytosol] | several | - | SMc02437 | -
Citrate transport via sodium symport  periplasm | Cis-Aconitate [periplasm] + Sodium [periplasm] → Cis-Aconitate [cytosol] + Sodium [cytosol] | several | - | SM_b20724 and SM_b20726 | -
Cisaconitate transport periplasm | Cis-Aconitate [periplasm] → Cis-Aconitate [cytosol] | several | - | SM_b20724 and SM_b20726 | -
O-Acetyl-L-serine export via facilitated transport | O-Acetyl-L-serine [cytosol] → O-Acetyl-L-serine [periplasm] | several | - | SM_b20716 or SMa1945 or SMc00428 or SMc01425 | -
Acetate transport out via proton symport (periplasm) | Acetate [periplasm] + H+ [periplasm] → Acetate [cytosol] + H+ [cytosol] | several | - | - | -
Adenine transport via proton symport (reversible) (periplasm) | Adenine [periplasm] + H+ [periplasm] → Adenine [cytosol] + H+ [cytosol] | several | - | SM_b21281 or SMa1717 | -
Adenosine transport in via proton symport (periplasm) | Adenosine [periplasm] + H+ [periplasm] → Adenosine [cytosol] + H+ [cytosol] | several | - | - | -
AEP transport via ABC system periplasm | 2-Aminoethylphosphonate [periplasm] + ATP [cytosol] + H2O [cytosol] → 2-Aminoethylphosphonate [cytosol] + ADP [cytosol] + H+ [cytosol] + Phosphate [cytosol] | several | - | SM_b21174 or SMc02068 or (SM_b21540 and SM_b21541 and SM_b21542) | -
2-oxoglutarate reversible transport via symport (periplasm) | 2-Oxoglutarate [periplasm] + H+ [periplasm] → 2-Oxoglutarate [cytosol] + H+ [cytosol] | several | - | SMc04407 | -
D-alanyl-D-alanine (DalaDala) transport via ABC system (periplasm) | D-Alanyl-D-alanine [periplasm] + ATP [cytosol] + H2O [cytosol] → ADP [cytosol] + D-Alanyl-D-alanine [cytosol] + H+ [cytosol] + Phosphate [cytosol] | several | - | (SM_b20476 and SM_b20479 and SMc01527 and SMc02423) or (SM_b20476 and SMc01526 and SMc01527 and SMc02423) or (SMc00786 and SMc00788 and SMc00789 and SMc00790) or (SMc00787 and SMc00788 and SMc00789 and SMc00790) or (SM_b20476 and SM_b20479 and SMc01526 and SMc01527 and SMc02423) or (SM_b20476 and SMc00787 and SMc00788 and SMc00789 and SMc00790) or (SMa1371 and SMc00786 and SMc00787 and SMc00788 and SMc00790) or (SMc00786 and SMc00787 and SMc00788 and SMc00789 and SMc00790) | -
L-alanine transport via ABC system (periplasm) | L-Alanine [periplasm] + ATP [cytosol] + H2O [cytosol] → ADP [cytosol] + L-Alanine [cytosol] + H+ [cytosol] + Phosphate [cytosol] | several | - | (SMa1514 and SMc03120) or (SMc00078 and SMc01948 and SMc01949 and SMc01950) or (SMc00078 and SMc01948 and SMc01949 and SMc01951) or (SMc00078 and SMc01948 and SMc01949 and SMc01950 and SMc01951) | -
L-alanine transport in via sodium symport (periplasm) | L-Alanine [periplasm] + Sodium [periplasm] → L-Alanine [cytosol] + Sodium [cytosol] | several | - | SMc04263 | -
Allantoin transport in via proton symport (periplasm) | Allantoin [periplasm] + H+ [periplasm] → Allantoin [cytosol] + H+ [cytosol] | several | - | SMc00922 | -
D-allose transport via ABC system (periplasm) | D-Allose [periplasm] + ATP [cytosol] + H2O [cytosol] → ADP [cytosol] + D-Allose [cytosol] + H+ [cytosol] + Phosphate [cytosol] | several | - | SM_b20718 and SM_b21423 and SMa1427 | -
Ampicilin transport  periplasm | Ampicillin [periplasm] → Ampicillin [cytosol] | several | - | - | -
Arginine/agmatine antiport (periplasm) | Agmatine [cytosol] + L-Arginine [periplasm] ⇌ Agmatine [periplasm] + L-Arginine [cytosol] | several | - | SMa0684 | -
Arginine/ornithine antiporter (periplasm) | L-Arginine [periplasm] + Ornithine [cytosol] ⇌ L-Arginine [cytosol] + Ornithine [periplasm] | several | - | SMa1667 or SMa1668 | -
Ornithine transport via ABC system (periplasm) | ATP [cytosol] + H2O [cytosol] + Ornithine [periplasm] → ADP [cytosol] + H+ [cytosol] + Ornithine [cytosol] + Phosphate [cytosol] | several | 3.6.3.21 | (SMc02258 and SMc02260) or (SMa0493 and SMc02259 and SMc02260) or (SMc02258 and SMc02259 and SMc02260) or (SM_b20706 and SMa0492 and SMa0493 and SMc02260) or (SMa0492 and SMc00140 and SMc02258 and SMc02260) | -
Putrescine/ornithine antiporter (periplasm) | Ornithine [cytosol] + Putrescine [periplasm] ⇌ Ornithine [periplasm] + Putrescine [cytosol] | several | - | SMa0678 | -
L-arginine transport via ABC system (periplasm) | L-Arginine [periplasm] + ATP [cytosol] + H2O [cytosol] → ADP [cytosol] + L-Arginine [cytosol] + H+ [cytosol] + Phosphate [cytosol] | several | 3.6.3.21 | SM_b20976 or SMc02219 or (SM_b20263 and SMc02219) or (SM_b20266 and SMc03865) or (SM_b20976 and SMc02219) or (SMc02258 and SMc02260) or (SMa0493 and SMc02259 and SMc02260) or (SMc02258 and SMc02259 and SMc02260) or (SMa0492 and SMc00140 and SMc02258 and SMc02260) or (SMc02118 and SMc02119 and SMc02120 and SMc02121) | -
L-ascorbate transport via PEP:Pyr PTS (periplasm) | L-Ascorbate [periplasm] + Phosphoenolpyruvate [cytosol] → L-ascorbate-6-phosphate [cytosol] + Pyruvate [cytosol] | several | - | SMc02437 | -
Arsenate reversible transport via symport (periplasm) | Arsenate [periplasm] + H+ [periplasm] → Arsenate [cytosol] + H+ [cytosol] | several | - | SMc02861 | -
L-aspartate transport via ABC system (periplasm) | L-Aspartate [periplasm] + ATP [cytosol] + H2O [cytosol] → ADP [cytosol] + L-Aspartate [cytosol] + H+ [cytosol] + Phosphate [cytosol] | several | 3.6.3.21 | SM_b20266 or SMa0036 or (SMc02118 and SMc02119 and SMc02120 and SMc02121) | -
Bicarbonate transport via ABC system (periplasm) | ATP [cytosol] + H2O [cytosol] + Bicarbonate [periplasm] → ADP [cytosol] + H+ [cytosol] + Bicarbonate [cytosol] + Phosphate [cytosol] | several | - | SMa0581 | -
Butanol transport via proton symport (periplasm) | Butanol [periplasm] + H+ [periplasm] → Butanol [cytosol] + H+ [cytosol] | several | - | - | -
Butanesulfonate transport via ABC system (periplasm) | ATP [cytosol] + Butanesulfonate [periplasm] + H2O [cytosol] → ADP [cytosol] + Butanesulfonate [cytosol] + H+ [cytosol] + Phosphate [cytosol] | several | - | SM_b20570 or (SM_b20183 and SM_b20571) or (SM_b20571 and SMa0036) or (SM_b21526 and SM_b21527) or (SMc02345 and SMc02346) or (SM_b20183 and SM_b20570 and SM_b20571) or (SM_b21526 and SM_b21527 and SM_b21528) or (SM_b21526 and SM_b21527 and SMc02345) | -
Benzyl alcohol transport in via proton symport (periplasm) | Benzyl alcohol [periplasm] + H+ [periplasm] → Benzyl alcohol [cytosol] + H+ [cytosol] | several | - | - | -
Benzaldehyde transport in via proton symport (periplasm) | Benzaldehyde [periplasm] + H+ [periplasm] → Benzaldehyde [cytosol] + H+ [cytosol] | several | - | - | -
Benzoate transport in via proton symport (periplasm) | Benzoate [periplasm] + H+ [periplasm] → Benzoate [cytosol] + H+ [cytosol] | several | - | SMa1447 | -
Catechol transport via diffusion   periplasm | Catechol [periplasm] ⇌ Catechol [cytosol] | several | - | - | -
Cadmium (Cd+2) transport out via proton antiport (periplasm) | Cadmium [cytosol] + H+ [periplasm] + Potassium [periplasm] → Cadmium [periplasm] + H+ [cytosol] + Potassium [cytosol] | several | - | SMa0876 or (SMa0875 and SMc01828) | -
Cellobiose transport via PEPPyr PTS | Cellobiose [extracellular space] + Phosphoenolpyruvate [cytosol] → 6-Phospho-beta-D-glucosyl-(1,4)-D-glucose [cytosol] + Pyruvate [cytosol] | several | - | SMc02437 or (SMc02437 and SMc02754) | -
L-Cysteinylglycine (Cys-Gly) transport via ABC system (periplasm) | ATP [cytosol] + Cys Gly [periplasm] + H2O [cytosol] → ADP [cytosol] + Cys Gly [cytosol] + H+ [cytosol] + Phosphate [cytosol] | several | - | (SMc00786 and SMc00788 and SMc00789 and SMc00790) or (SMc00787 and SMc00788 and SMc00789 and SMc00790) or (SM_b20476 and SMc00787 and SMc00788 and SMc00789 and SMc00790) or (SMa1371 and SMc00786 and SMc00787 and SMc00788 and SMc00790) or (SMc00786 and SMc00787 and SMc00788 and SMc00789 and SMc00790) | -
Chitobiose transport via PEP:Pyr PTS (periplasm) | N,N'-diacetylchitobiose [periplasm] + Phosphoenolpyruvate [cytosol] → Diacetylchitobiose-6-phosphate [cytosol] + Pyruvate [cytosol] | several | - | SMc02437 | -
Cinnamic acid transport  diffusion  periplasm | Trans-Cinnamate [cytosol] ⇌ Trans-Cinnamate [periplasm] | several | - | - | -
Chloramphenicol transport via diffusion  periplasm to cytosol | Chloramphenicol [periplasm] → Chloramphenicol [cytosol] | several | - | - | -
CO2 transporter via diffusion (periplasm) | CO2 [periplasm] ⇌ CO2 [cytosol] | several | - | none (spontaneous) | -
Cobalt transport out via proton antiporter (periplasm) | Co2+ [cytosol] + H+ [periplasm] + Potassium [periplasm] → Co2+ [periplasm] + H+ [cytosol] + Potassium [cytosol] | several | - | SMa0876 or (SMa0875 and SMc01828) | -
Creatine transport via proton symport  reversible  periplasm | Creatine cytosol [periplasm] + H+ [periplasm] → Creatine cytosol [cytosol] + H+ [cytosol] | several | - | SMc04407 | -
L-carnitine transport via ABC system (periplasm) | ATP [cytosol] + L-Carnitine [periplasm] + H2O [cytosol] → ADP [cytosol] + L-Carnitine [cytosol] + H+ [cytosol] + Phosphate [cytosol] | several | - | (SMc00670 and SMc00671) or (SMc02738 and SMc02739) or (SMa1462 and SMa1465 and SMa1466) or (SMa1462 and SMa1466 and SMa1467) | -
L-carnitine outward transport (H+ antiport) | L-Carnitine [periplasm] + H+ [periplasm] → L-Carnitine [cytosol] + H+ [cytosol] | several | - | SMa1328 or SMc04407 | -
Crotonobetaine transport via ABC system (periplasm) | ATP [cytosol] + Crotonobetaine [periplasm] + H2O [cytosol] → ADP [cytosol] + Crotonobetaine [cytosol] + H+ [cytosol] + Phosphate [cytosol] | several | - | SMc00670 and SMc00671 | -
Cronobetaine outward transport (H+ antiport) | Crotonobetaine [periplasm] + H+ [periplasm] ⇌ Crotonobetaine [cytosol] + H+ [cytosol] | several | - | SMa1328 or SMc04407 | -
Copper transport via ABC system (periplasm) | ATP [cytosol] + Copper [periplasm] + H2O [cytosol] → ADP [cytosol] + Copper [cytosol] + H+ [cytosol] + Phosphate [cytosol] | several | 3.6.3.4 | SMa1087 or SMc03866 | -
Cyanate transport via proton symport  periplasm | Hydrogen cyanide [periplasm] + H+ [periplasm] → Hydrogen cyanide [cytosol] + H+ [cytosol] | several | - | - | -
Cytidine transport in via proton symport (periplasm) | Cytidine [periplasm] + H+ [periplasm] → Cytidine [cytosol] + H+ [cytosol] | several | - | - | -
D-alanine transport via ABC peptide transporter | D-Alanine [periplasm] + ATP [cytosol] + H2O [cytosol] → ADP [cytosol] + D-Alanine [cytosol] + H+ [cytosol] + Phosphate [cytosol] | several | - | SMc01946 and SMc01948 and SMc01949 and SMc01951 | -
M-diaminopimelic acid ABC transport (periplasm) | Meso-2,6-Diaminoheptanedioate [periplasm] + ATP [cytosol] + H2O [cytosol] → Meso-2,6-Diaminoheptanedioate [cytosol] + ADP [cytosol] + H+ [cytosol] + Phosphate [cytosol] | several | - | SMc03131 | -
D tyrosine reversible transport via proton symport  periplasm | H+ [periplasm] + D Tyrosine [periplasm] → H+ [cytosol] + D Tyrosine [cytosol] | several | - | - | -
1-deoxy-d-xyluose transport | 1-deoxy-D-xylulose [periplasm] + H+ [periplasm] → 1-deoxy-D-xylulose [cytosol] + H+ [cytosol] | several | - | - | -
Ethanesulfonate transport via ABC system (periplasm) | ATP [cytosol] + Ethanesulfonate [periplasm] + H2O [cytosol] → ADP [cytosol] + Ethanesulfonate [cytosol] + H+ [cytosol] + Phosphate [cytosol] | several | - | SM_b20570 or (SM_b20183 and SM_b20571) or (SM_b20571 and SMa0036) or (SMc02345 and SMc02346) or (SM_b20183 and SM_b20570 and SM_b20571) or (SM_b21526 and SM_b21527 and SM_b21528) | -
Ethanol reversible transport via diffusion (periplasm) | Ethanol [periplasm] ⇌ Ethanol [cytosol] | several | - | none (spontaneous) | -
Fatty-acid--CoA ligase (isobutanoate transport via vectoral Co-A coupling) | ATP [cytosol] + CoA [cytosol] + H+ [periplasm] + Isobutyrate [periplasm] → AMP [cytosol] + H+ [cytosol] + Isobutyryl-CoA [cytosol] + Diphosphate [cytosol] | several | - | SM_b20650 | -
Fatty-acid--CoA ligase (butanoate transport via vectoral Co-A coupling) | ATP [cytosol] + Butyrate (n-C4:0) [periplasm] + CoA [cytosol] + H+ [periplasm] → AMP [cytosol] + Butanoyl-CoA [cytosol] + H+ [cytosol] + Diphosphate [cytosol] | several | - | SM_b20650 | -
Fatty-acid--CoA ligase (isovalerate transport via vectoral Co-A coupling) | 3-Methylbutanoic acid [periplasm] + ATP [cytosol] + CoA [cytosol] + H+ [periplasm] → AMP [cytosol] + H+ [cytosol] + Isovaleryl-CoA [cytosol] + Diphosphate [cytosol] | several | - | SM_b20650 | -
Fatty-acid--CoA ligase (pentanoate / valerate transport via vectoral Co-A coupling) | ATP [cytosol] + CoA [cytosol] + H+ [periplasm] + Pentanoate [periplasm] → AMP [cytosol] + H+ [cytosol] + Diphosphate [cytosol] + Pentanoyl-CoA [cytosol] | several | - | SM_b20650 or SMc00741 | -
FAD transporter, periplasm | FAD [cytosol] → FAD [periplasm] | several | - | SMc01211 | -
Ferribactin  ABC system  cytoplasm to periplasm | ATP [cytosol] + Ferribactin Pputida KT2440 specific [cytosol] + H2O [cytosol] → ADP [cytosol] + Ferribactin Pputida KT2440 specific [periplasm] + H+ [cytosol] + Phosphate [cytosol] | several | - | - | -
Iron (III) transport via ABC system (GTP) (periplasm) | Iron (Fe3+) [periplasm] + GTP [cytosol] + H2O [cytosol] → Iron (Fe3+) [cytosol] + GDP [cytosol] + H+ [cytosol] + Phosphate [cytosol] | several | - | SM_b20995 | -
Enterochelin transport2 via ABC system periplasm | ATP [cytosol] + Enterochelin [cytosol] + H2O [cytosol] → ADP [cytosol] + Enterochelin [periplasm] + H+ [cytosol] + Phosphate [cytosol] | several | - | SMc02661 | -
Enterochelin transport (secretion) | Enterochelin [cytosol] + H+ [periplasm] → Enterochelin [periplasm] + H+ [cytosol] | several | - | SMc02910 or SMc03237 | -
FMN transporter, periplasm | FMN C17H19N4O9P [cytosol] → FMN C17H19N4O9P [periplasm] | several | - | SMc01211 | -
Formate transport via diffusion (cytoplasm to periplasm) | Formate [cytosol] → Formate [periplasm] | several | - | - | -
Oxalate:Formate antiporter (periplasm) | Formate [cytosol] + Oxalate [periplasm] ⇌ Formate [periplasm] + Oxalate [cytosol] | several | - | SM_b20272 | -
Fructoselysine transport via proton symport (periplasm) | Fructoselysine [periplasm] + H+ [periplasm] → Fructoselysine [cytosol] + H+ [cytosol] | several | - | - | -
Fructose transport via PEP:Pyr PTS (f6p generating) (periplasm) | D-Fructose [periplasm] + Phosphoenolpyruvate [cytosol] → D-Fructose 6-phosphate [cytosol] + Pyruvate [cytosol] | several | - | SMc02437 | -
D-fructose transport via PEP:Pyr PTS (periplasm) | D-Fructose [periplasm] + Phosphoenolpyruvate [cytosol] → D-Fructose 1-phosphate [cytosol] + Pyruvate [cytosol] | several | - | SMc02437 or (SMc02437 and SMc02754) | -
Sn-glycerol-3-phosphocholine transport via ABC system (periplasm) | ATP [cytosol] + Sn-Glycero-3-phosphocholine [periplasm] + H2O [cytosol] → ADP [cytosol] + Sn-Glycero-3-phosphocholine [cytosol] + H+ [cytosol] + Phosphate [cytosol] | several | - | (SM_b20416 and SM_b20417 and SM_b20418 and SM_b20661) or (SM_b20416 and SM_b20417 and SM_b20418 and SMc01980) | -
Sn-glycerol-3-phosphoethanolamine transport via ABC system (periplasm) | ATP [cytosol] + Sn-Glycero-3-phosphoethanolamine [periplasm] + H2O [cytosol] → ADP [cytosol] + Sn-Glycero-3-phosphoethanolamine [cytosol] + H+ [cytosol] + Phosphate [cytosol] | several | - | (SM_b20416 and SM_b20417 and SM_b20418 and SM_b20661) or (SM_b20416 and SM_b20417 and SM_b20418 and SMc01980) | -
Sn-glycerol-3-phosphoglycerol transport via ABC system (periplasm) | ATP [cytosol] + Glycerophosphoglycerol [periplasm] + H2O [cytosol] → ADP [cytosol] + Glycerophosphoglycerol [cytosol] + H+ [cytosol] + Phosphate [cytosol] | several | - | (SM_b20416 and SM_b20417 and SM_b20418 and SM_b20661) or (SM_b20416 and SM_b20417 and SM_b20418 and SMc01980) | -
Sn-glycerol-3-phosphoethanolamine transport via ABC system (periplasm) | ATP [cytosol] + Sn-Glycero-3-phospho-1-inositol [periplasm] + H2O [cytosol] → ADP [cytosol] + Sn-Glycero-3-phospho-1-inositol [cytosol] + H+ [cytosol] + Phosphate [cytosol] | several | - | (SM_b20416 and SM_b20417 and SM_b20418 and SM_b20661) or (SM_b20416 and SM_b20417 and SM_b20418 and SMc01980) | -
Sn-glycerol-3-phosphoserine transport via ABC system (periplasm) | ATP [cytosol] + Glycerophosphoserine [periplasm] + H2O [cytosol] → ADP [cytosol] + Glycerophosphoserine [cytosol] + H+ [cytosol] + Phosphate [cytosol] | several | - | (SM_b20416 and SM_b20417 and SM_b20418 and SM_b20661) or (SM_b20416 and SM_b20417 and SM_b20418 and SMc01980) | -
Galactitol transport via PEP:Pyr PTS (periplasm) | Galactitol [periplasm] + Phosphoenolpyruvate [cytosol] → Galactitol 1-phosphate [cytosol] + Pyruvate [cytosol] | several | - | SMc02437 | -
D-galacturonate transport via proton symport, reversible (periplasm) | D-Galacturonate [periplasm] + H+ [periplasm] → D-Galacturonate [cytosol] + H+ [cytosol] | several | - | SM_b21351 and SM_b21352 and SM_b21353 | -
D-galactose transport via ABC system (periplasm) | ATP [cytosol] + D-Galactose [periplasm] + H2O [cytosol] → ADP [cytosol] + D-Galactose [cytosol] + H+ [cytosol] + Phosphate [cytosol] | several | 3.6.3.17 | (SM_b20712 and SM_b20713 and SMa2123) or (SM_b20712 and SM_b20713 and SMc03000) or (SM_b20712 and SMa0072 and SMc03000) or (SM_b21587 and SM_b21589 and SM_b21590) or (SM_b21588 and SM_b21589 and SM_b21590) or (SM_b21587 and SM_b21588 and SM_b21589 and SM_b21590) | -
D-glucosamine transport via PEP:Pyr PTS (periplasm) | D-Glucosamine [periplasm] + Phosphoenolpyruvate [cytosol] → D-Glucosamine 6-phosphate [cytosol] + Pyruvate [cytosol] | several | - | SMc02437 | -
GAproton symport transport | Gallic acid [periplasm] + H+ [periplasm] → Gallic acid [cytosol] + H+ [cytosol] | several | - | - | -
Glycaldehyde transport via ABC system  periplasm | ATP [cytosol] + Glycolaldehyde [periplasm] + H2O [cytosol] → ADP [cytosol] + Glycolaldehyde [cytosol] + H+ [cytosol] + Phosphate [cytosol] | several | - | - | -
D-glucuronate transport via proton symport, reversible (periplasm) | D-Glucuronate [periplasm] + H+ [periplasm] → D-Glucuronate [cytosol] + H+ [cytosol] | several | - | SM_b21351 and SM_b21352 and SM_b21353 | -
D-glucose transport via ABC system (periplasm) | ATP [cytosol] + D-Glucose [periplasm] + H2O [cytosol] → ADP [cytosol] + D-Glucose [cytosol] + H+ [cytosol] + Phosphate [cytosol] | several | 3.6.3.17 | (SM_b20712 and SM_b20713 and SMa2123) or (SM_b20712 and SM_b20713 and SMc03000) or (SM_b20712 and SMa0072 and SMc03000) or (SMc04393 and SMc04394 and SMc04395 and SMc04396) | -
D-glucose transport via PEP:Pyr PTS (periplasm) | D-Glucose [periplasm] + Phosphoenolpyruvate [cytosol] → D-Glucose 6-phosphate [cytosol] + Pyruvate [cytosol] | several | - | SMc02437 | -
L-glutamine transport via ABC system (periplasm) | ATP [cytosol] + L-Glutamine [periplasm] + H2O [cytosol] → ADP [cytosol] + L-Glutamine [cytosol] + H+ [cytosol] + Phosphate [cytosol] | several | 3.6.3.21 | (SM_b20266 and SMc03865) or (SM_b21097 and SM_b21136 and SM_b21138) or (SM_b21097 and SM_b21138 and SMa0079) or (SM_b21097 and SMa0079 and SMa2195) or (SM_b21136 and SMa0508 and SMa2199) or (SM_b21136 and SMa2195 and SMa2199) or (SM_b21136 and SMa2195 and SMc03864) | -
4-aminobutyrate/glutamate antiport (periplasm) | 4-Aminobutanoate [cytosol] + L-Glutamate [periplasm] ⇌ 4-Aminobutanoate [periplasm] + L-Glutamate [cytosol] | several | - | - | -
Glutarate reversible transport via symport  periplasm | Glutarate [periplasm] + H+ [periplasm] → Glutarate [cytosol] + H+ [cytosol] | several | - | SMc04407 | -
L-glutamate transport via ABC system (periplasm) | ATP [cytosol] + L-Glutamate [periplasm] + H2O [cytosol] → ADP [cytosol] + L-Glutamate [cytosol] + H+ [cytosol] + Phosphate [cytosol] | several | 3.6.3.21 | SM_b20266 or SMa0036 or (SMc02118 and SMc02119 and SMc02120 and SMc02121) | -
L-glutamate transport via proton symport, reversible (periplasm) | L-Glutamate [periplasm] + H+ [periplasm] → L-Glutamate [cytosol] + H+ [cytosol] | several | - | SMc04248 and SMc04249 | -
Na+/glutamate symport (periplasm) | L-Glutamate [periplasm] + Sodium [periplasm] → L-Glutamate [cytosol] + Sodium [cytosol] | several | - | SMc04248 and SMc04249 | -
Sn-Glycerol 2-phosphate transport via ABC system (periplasm) | ATP [cytosol] + Glycerol 2-phosphate [periplasm] + H2O [cytosol] → ADP [cytosol] + Glycerol 2-phosphate [cytosol] + H+ [cytosol] + Phosphate [cytosol] | several | - | (SM_b20416 and SM_b20417 and SM_b20418 and SM_b20661) or (SM_b20416 and SM_b20417 and SM_b20418 and SMc01980) | -
Sn-Glycerol 3-phosphate transport via ABC system (periplasm) | ATP [cytosol] + Glycerol 3-phosphate [periplasm] + H2O [cytosol] → ADP [cytosol] + Glycerol 3-phosphate [cytosol] + H+ [cytosol] + Phosphate [cytosol] | several | 3.6.3.20 | (SM_b20416 and SM_b20417 and SM_b20418 and SM_b20661) or (SM_b20416 and SM_b20417 and SM_b20418 and SMc01980) | -
Glycerol transport via channel (periplasm) | Glycerol [cytosol] ⇌ Glycerol [periplasm] | several | - | SMc02648 (can also be spontaneous) | -
Glycine transport in via sodium symport (periplasm) | Glycine [periplasm] + Sodium [periplasm] → Glycine [cytosol] + Sodium [cytosol] | several | - | SMc04263 | -
Guanosine transport out via proton antiport (periplasm) | Guanosine [cytosol] + H+ [periplasm] → Guanosine [periplasm] + H+ [cytosol] | several | - | SMa1485 | -
Reduced glutathione via ABC system (periplasm) | ATP [cytosol] + Reduced glutathione [periplasm] + H2O [cytosol] → ADP [cytosol] + Reduced glutathione [cytosol] + H+ [cytosol] + Phosphate [cytosol] | several | - | (SM_b20476 and SM_b20477 and SMa0106 and SMc03268) or (SM_b20476 and SMa0105 and SMa0106 and SMc03268) | -
Guanine transport in via proton symport (periplasm) | Guanine [periplasm] + H+ [periplasm] → Guanine [cytosol] + H+ [cytosol] | several | - | SM_b20289 | -
Guanine transport via diffusion (periplasm) | Guanine [periplasm] ⇌ Guanine [cytosol] | several | - | - | -
H2O transport via diffusion (periplasm) | H2O [periplasm] ⇌ H2O [cytosol] | several | - | SMa0627 or SMc01870 (can also be spontaneous) | -
Hydrogen transport diffusion (periplasm) | Hydrogen [periplasm] ⇌ Hydrogen [cytosol] | several | - | none (spontaneous) | -
S 3 Hydroxyacetylthio acid transport diffusion C40   periplasm | 3 Hydroxy 4 acetylthiobutanoic acid [periplasm] ⇌ 3 Hydroxy 4 acetylthiobutanoic acid [cytosol] | several | - | - | -
Mercury  Hg2  transport via diffusion  periplasm to cytoplasm | Mercury charged 2 [periplasm] → Mercury charged 2 [cytosol] | several | - | - | -
L-histidine transport via ABC system (periplasm) | ATP [cytosol] + H2O [cytosol] + L-Histidine [periplasm] → ADP [cytosol] + H+ [cytosol] + L-Histidine [cytosol] + Phosphate [cytosol] | several | 3.6.3.21 | (SMa1514 and SMc03120) or (SMc02258 and SMc02260) or (SMa0493 and SMc02259 and SMc02260) or (SMc02258 and SMc02259 and SMc02260) or (SMc02118 and SMc02119 and SMc02120 and SMc02121) | -
L-histidine reversible transport via proton symport (periplasm) | H+ [periplasm] + L-Histidine [periplasm] → H+ [cytosol] + L-Histidine [cytosol] | several | - | SMc03889 | -
H+/K+ gastric/non-gastric P-ATPase and ABC ATPase (periplasm) | ATP [cytosol] + H2O [cytosol] + Potassium [periplasm] → ADP [cytosol] + H+ [periplasm] + Potassium [cytosol] + Phosphate [cytosol] | several | 3.6.3.10, 3.6.3.12 | SMa2329 and SMa2331 and SMa2333 | -
Hypoxanthine transport (periplasm) | Hypoxanthine [periplasm] ⇌ Hypoxanthine [cytosol] | several | - | - | -
Citrate transport via sodium symport  periplasm | Isocitrate [periplasm] + Sodium [periplasm] → Isocitrate [cytosol] + Sodium [cytosol] | several | - | SM_b20724 and SM_b20726 | -
Isocitrate transport periplasm | Isocitrate [periplasm] → Isocitrate [cytosol] | several | - | SM_b20724 and SM_b20726 | -
Indole transport via proton symport, irreversible (periplasm) | H+ [periplasm] + Indole [periplasm] → H+ [cytosol] + Indole [cytosol] | several | - | SMc02868 or (SMc02082 and SMc02868) or (SMc02867 and SMc02868) or (SMc02082 and SMc02867 and SMc02868) | -
Inosine transport out via proton antiport (perisplasm) | H+ [periplasm] + Inosine [cytosol] → H+ [cytosol] + Inosine [periplasm] | several | - | SMa1485 | -
Isethionate transport via ABC system (periplasm) | ATP [cytosol] + H2O [cytosol] + Isethionic acid [periplasm] → ADP [cytosol] + H+ [cytosol] + Isethionic acid [cytosol] + Phosphate [cytosol] | several | - | SM_b20570 or (SM_b20183 and SM_b20571) or (SM_b20571 and SMa0036) or (SM_b21526 and SM_b21527) or (SMc02345 and SMc02346) or (SM_b20183 and SM_b20570 and SM_b20571) or (SM_b21526 and SM_b21527 and SM_b21528) or (SM_b21526 and SM_b21527 and SMc02345) | -
Lactose transport via proton aniport (periplasm) | H+ [periplasm] + Lactose [cytosol] → H+ [cytosol] + Lactose [periplasm] | several | - | SM_b20071 or SM_b21162 or SMc02161 | -
L-cysteate transport via ABC system (periplasm) | L-Cysteate [periplasm] + ATP [cytosol] + H2O [cytosol] → L-Cysteate [cytosol] + ADP [cytosol] + H+ [cytosol] + Phosphate [cytosol] | several | - | SMc02345 and SMc02346 | -
Maltohexaose transport via ABC system (periplasm) | ATP [cytosol] + H2O [cytosol] + Maltohexaose [periplasm] → ADP [cytosol] + H+ [cytosol] + Maltohexaose [cytosol] + Phosphate [cytosol] | several | - | SMc04140 or (SM_b20634 and SMc04140) or (SM_b21149 and SMc04140) | -
Maltose transport via ABC system (periplasm) | ATP [cytosol] + H2O [cytosol] + Maltose [periplasm] → ADP [cytosol] + H+ [cytosol] + Maltose [cytosol] + Phosphate [cytosol] | several | 3.6.3.19 | SMc04140 or (SM_b20634 and SMc04140) or (SM_b21149 and SMc04140) | -
Maltose transport via PEP:Pyr PTS (periplasm) | Maltose [periplasm] + Phosphoenolpyruvate [cytosol] → Maltose 6'-phosphate [cytosol] + Pyruvate [cytosol] | several | - | SMc02437 | -
2-O-alpha-mannosyl-D-glycerate transport via PEP:Pyr PTS (periplasm) | 2(alpha-D-Mannosyl)-D-glycerate [periplasm] + Phosphoenolpyruvate [cytosol] → 2(alpha-D-Mannosyl-6-phosphate)-D-glycerate [cytosol] + Pyruvate [cytosol] | several | - | SMc02437 | -
D-mannose transport via PEP:Pyr PTS (periplasm) | D-Mannose [periplasm] + Phosphoenolpyruvate [cytosol] → D-Mannose 6-phosphate [cytosol] + Pyruvate [cytosol] | several | - | SMc02437 | -
Melibiose transport in via antiport (periplasm) | H+ [periplasm] + Melibiose [cytosol] → H+ [cytosol] + Melibiose [periplasm] | several | - | SM_b20071 or SMc02161 | -
Methanol reversible transport via diffusion (periplasm) | Methanol [periplasm] ⇌ Methanol [cytosol] | several | - | none (spontaneous) | -
D-methionine transport via ABC system (periplasm) | ATP [cytosol] + H2O [cytosol] + D-Methionine [periplasm] → ADP [cytosol] + H+ [cytosol] + D-Methionine [cytosol] + Phosphate [cytosol] | several | - | SMc03159 or (SMc03157 and SMc03159) or (SMc03158 and SMc03159) or (SMc03157 and SMc03158 and SMc03159) | -
Magnesium transport in via proton symport (periplasm) | H+ [periplasm] + Magnesium [periplasm] → H+ [cytosol] + Magnesium [cytosol] | several | - | SMc00874 | -